. (ModelSEED/MicrobiomeNotebooks): Fructose and mannose metabolism
Organism: Roseburia intestinalis
7 reactions and 6 genes.
The model file names no subsystems; reactions are grouped by the subsystem or pathway that their identifiers have in BiGG, VMH, KEGG or MetaCyc, so a group may be only a fragment of its pathway.

1. GTP:alpha-D-mannose-1-phosphate guanylyltransferase, EC 2.7.7.13
   GTP + D-Mannose1-phosphate -> PPi + GDP-mannose  (cytosol)
   Genes: GGDGDE_16155

2. GDP-mannose 4,6-hydro-lyase (GDP-4-dehydro-6-deoxy-D-mannose-forming), EC 4.2.1.47
   GDP-mannose -> H2O + GDP-4-dehydro-D-rhamnose  (cytosol)
   Genes: GGDGDE_16165

3. GDP-L-fucose:NADP+ 4-oxidoreductase (3,5-epimerizing), EC 1.1.1.271
   NADP + GDP-L-fucose <-> NADPH + H+ + GDP-4-dehydro-D-rhamnose  (cytosol)
   Genes: GGDGDE_16160

4. ATP:D-fructose-1-phosphate 6-phosphotransferase, EC 2.7.1.56
   ATP + D-fructose-1-phosphate -> ADP + H+ + D-fructose-1,6-bisphosphate  (cytosol)
   Genes: GGDGDE_19640

5. L-Fuculose-1-phosphate lactaldehyde-lyase, EC 4.1.2.17
   L-Fuculose1-phosphate <-> Glycerone-phosphate + L-Lactaldehyde  (cytosol)
   Genes: GGDGDE_18140

6. D-Fructose 1-phosphate D-glyceraldehyde-3-phosphate-lyase, EC 4.1.2.13
   D-fructose-1-phosphate <-> Glycerone-phosphate + D-Glyceraldehyde  (cytosol)
   Genes: GGDGDE_02910

7. GDP:D-mannose-1-phosphate guanylyltransferase, EC 2.7.7.22
   GDP + D-Mannose1-phosphate -> Phosphate + GDP-mannose  (cytosol)
   Genes: GGDGDE_16155